Ubiquinone and other terpenoid-quinone biosynthesis in Saccharomyces cerevisiae S288C
Subsystem of The Consensus Genome-Scale Metabolic Model of Yeast (hongzhonglu/digital_cell_course), a genome-scale metabolic model of Saccharomyces cerevisiae S288C. It holds 4 reactions and 2 genes.

1. 3-hexaprenyl-4,5-dihydroxybenzoate hydroxylase (r_0043)
   3-hexaprenyl-4-hydroxybenzoic acid + 0.5 oxygen => 3-hexaprenyl-4,5-dihydroxybenzoic acid  (cytoplasm)
   Genes: YAH1 or ARH1
   Evidence: PMID 15792955

2. 4-hydroxybenzoate formation (r_0070)
   4-hydroxybenzoyl-CoA + H2O => 4-hydroxybenzoate + CoA + H+  (mitochondrion)
   Evidence: PMID 11583838

3. geranylgeranyltranstransferase (r_0461)
   geranylgeranyl diphosphate + isopentenyl diphosphate => diphosphate + pentaprenyl diphosphate  (cytoplasm)
   Evidence: PMID 15792955

4. chorismate pyruvate lyase (r_1685)
   chorismate => 4-hydroxybenzoate + pyruvate  (cytoplasm)

Genes: YAH1, ARH1